One subsystem of MEint283_SEED_model (joshamilton/Hamilton_acI_2017), a genome-scale metabolic model of an organism or community that the file does not name: 4 reactions and 3 genes.
The model file names no subsystems; reactions are grouped by the subsystem or pathway that their identifiers have in BiGG, VMH, KEGG or MetaCyc, so a group may be only a fragment of its pathway.

reaction | equation | compartment | EC | gene rule | PMID
Acetyl-CoA:D-glucosamine-1-phosphate N-acetyltransferase | D-Glucosamine1-phosphate + Acetyl-CoA => H+ + N-Acetyl-D-glucosamine1-phosphate + CoA | cytosol_0 | 2.3.1.4 | MEint283_CDS_1053 and MEint283_CDS_1053 | -
UTP:N-acetyl-alpha-D-glucosamine-1-phosphate uridylyltransferase | N-Acetyl-D-glucosamine1-phosphate + UTP <=> PPi + UDP-N-acetylglucosamine | cytosol_0 | 2.7.7.23 | MEint283_CDS_1053 and MEint283_CDS_1053 | -
D-Glucosamine 1-phosphate 1,6-phosphomutase | D-Glucosamine1-phosphate <=> D-Glucosamine phosphate | cytosol_0 | 5.4.2.2 | MEint283_CDS_1124 | -
UDP-N-acetylmuramate:NADP+ oxidoreductase | UDP-MurNAc + NADP <=> UDP-N-acetylglucosamine enolpyruvate + H+ + NADPH | cytosol_0 | 1.1.1.158 | MEint283_CDS_1260 | -

Genes: MEint283_CDS_1053, MEint283_CDS_1124, MEint283_CDS_1260

Subsystem: Amino sugar and nucleotide sugar metabolism